One subsystem of AGORA2 Acinetobacter baumannii OIFC099, a genome-scale metabolic model of Acinetobacter baumannii OIFC099, version 2.01: 16 reactions and 14 genes.

- ATP + 2-deoxy-D-ribose => 2-deoxy-D-ribose 5-phosphate(2-) + ADP + H+ in the cytosol. Deoxyribokinase (EC 2.7.1.15), encoded by ACIN5099_RS18235. Rhea 30874; KEGG R02750; MetaNetX MNXR97781.
- Sedoheptulose 1,7-bisphosphate <=> Dihydroxyacetone phosphate + D-Erythrose 4-phosphate in the cytosol. Sedoheptulose 1,7-bisphosphate D-glyceraldehyde-3-phosphate-lyase (EC 4.1.2.13), encoded by ACIN5099_RS21095. MetaNetX MNXR2186.
- Glyceraldehyde 3-phosphate + Sedoheptulose 7-phosphate <=> D-Erythrose 4-phosphate + D-Fructose 6-phosphate in the cytosol. Transaldolase (EC 2.2.1.2), encoded by 903930.3.359_41.peg. KEGG R01827; MetaNetX MNXR104715.
- D-Erythrose 4-phosphate + D-xylulose 5-phosphate(2-) <=> D-Fructose 6-phosphate + Glyceraldehyde 3-phosphate in the cytosol. Transketolase (EC 2.2.1.1), encoded by 903930.3.809_44.peg or 903930.3.810_43.peg or 903930.3.970_42.peg. KEGG R01830; MetaNetX MNXR104869.
- 2-Dehydro-3-deoxy-D-gluconate 6-phosphate <=> Glyceraldehyde 3-phosphate + Pyruvate in the cytosol. 2-dehydro-3-deoxy-D-gluconate-6-phosphate (EC 4.1.2.14), encoded by 903930.3.1995_1.peg. MetaNetX MNXR55318.
- alpha-D-Ribose 5-phosphate + D-xylulose 5-phosphate(2-) <=> Glyceraldehyde 3-phosphate + Sedoheptulose 7-phosphate in the cytosol. Transketolase (EC 2.2.1.1), encoded by 903930.3.809_44.peg or 903930.3.810_43.peg or 903930.3.970_42.peg. MetaNetX MNXR104868.
- D-glucose [periplasm] + H2O [periplasm] + Ubiquinone-8 [cytosol] => D-gluconate [periplasm] + H+ [periplasm] + Ubiquinol-8 [cytosol]. Glucose dehydrogenase (ubiquinone-8 as acceptor), periplasmatic, no gene assigned.
- ATP + D-gluconate => 6-Phospho-D-gluconate + ADP + H+ in the cytosol. gluconokinase (EC 2.7.1.12), encoded by ACIN5099_RS14430. Rhea 19436; KEGG R01737; MetaNetX MNXR100390.
- 6-Phospho-D-gluconate => 2-Dehydro-3-deoxy-D-gluconate 6-phosphate + H2O in the cytosol. 6-phosphogluconate dehydratase (EC 4.2.1.12), encoded by 903930.3.1994_2.peg. MetaNetX MNXR1874.
- beta D-glucose + Menaquinone 8 <=> Gluconolactone + Menaquinol 8 in the cytosol. beta-D-Glucose:quinone 1-oxoreductase (menaquinone), encoded by 903930.3.3483_17.peg.
- beta D-glucose + Ubiquinone-8 => Gluconolactone + Ubiquinol-8 in the cytosol. beta-D-Glucose:quinone 1-oxoreductase (ubiquinone), irreversible, encoded by 903930.3.3483_17.peg.
- alpha-D-Ribose 1-phosphate <=> alpha-D-Ribose 5-phosphate in the cytosol. Phosphopentomutase (EC 5.4.2.-, 5.4.2.2, 5.4.2.7), no gene assigned. MetaNetX MNXR103115.
- ATP + alpha-D-Ribose 5-phosphate <=> AMP + H+ + 5-Phospho-alpha-D-ribose 1-diphosphate in the cytosol. Phosphoribosylpyrophosphate Synthetase (EC 2.7.6.1), encoded by ACIN5099_RS19220 or ACIN5099_RS11755. MetaNetX MNXR103215.
- alpha-D-Ribose 5-phosphate <=> D-ribulose 5-phosphate(2-) in the cytosol. Ribose-5-Phosphate Isomerase (EC 5.3.1.6), encoded by 903930.3.2757_39.peg. MetaNetX MNXR104084.
- D-ribulose 5-phosphate(2-) <=> D-xylulose 5-phosphate(2-) in the cytosol. Ribulose 5-Phosphate 3-Epimerase (EC 5.1.3.1), encoded by ACIN5099_RS11135. KEGG R01529; MetaNetX MNXR104083.
- ATP + D-ribose => ADP + H+ + alpha-D-Ribose 5-phosphate in the cytosol. Ribokinase (EC 2.7.1.15), encoded by ACIN5099_RS18235. MetaNetX MNXR103431.

Subsystem: Pentose phosphate pathway